# Fatty acid metabolism - Pediococcus acidilactici
KEGG pathway paci01212
Organism: Pediococcus acidilactici (Prokaryotes > Bacteria > Bacilli > Pediococcus)
Derived from the reference map by orthology, which does not show that the pathway is active here.
Class: Pathway map

[Fatty acid biosynthesis, elongation (module M00083, complete in this genome)]
Step 1: Acetyl-[acyl-carrier protein] + Malonyl-[acyl-carrier protein] => Acetoacetyl-[acp]. Acetyl-[acyl-carrier protein] + Malonyl-[acyl-carrier protein] <=> Acetoacetyl-[acp] + CO2 + Acyl-carrier protein (R04355, EC 2.3.1.179). Catalysed by 3-oxoacyl-[acyl-carrier-protein] synthase II: A4V11_01235.
Step 2: Acetoacetyl-[acp] => (3R)-3-Hydroxybutanoyl-[acyl-carrier protein]. (3R)-3-Hydroxybutanoyl-[acyl-carrier protein] + NADP+ <=> Acetoacetyl-[acp] + NADPH + H+ (R04533, EC 1.1.1.100). Catalysed by 3-oxoacyl-[acyl-carrier protein] reductase: A4V11_01230, A4V11_01485, A4V11_03335.
Step 3: (3R)-3-Hydroxybutanoyl-[acyl-carrier protein] => But-2-enoyl-[acyl-carrier protein]. (3R)-3-Hydroxybutanoyl-[acyl-carrier protein] <=> But-2-enoyl-[acyl-carrier protein] + H2O (R04428, EC 4.2.1.59). Catalysed by 3-hydroxyacyl-[acyl-carrier-protein] dehydratase: A4V11_01210, A4V11_01245.
Step 4: But-2-enoyl-[acyl-carrier protein] => Butyryl-[acp]. Butyryl-[acp] + NAD+ <=> But-2-enoyl-[acyl-carrier protein] + NADH + H+ (R04429, EC 1.3.1.9). Catalysed by enoyl-[acyl-carrier protein] reductase I: A4V11_01265; enoyl-[acyl-carrier protein] reductase / trans-2-enoyl-CoA reductase (NAD+): A4V11_08180. Alternatively: Butyryl-[acp] + NADP+ <=> But-2-enoyl-[acyl-carrier protein] + NADPH + H+ (R04430, EC 1.3.1.10). Catalysed by enoyl-[acyl-carrier protein] reductase I: A4V11_01265.
Step 5: Butyryl-[acp] + Malonyl-[acyl-carrier protein] => 3-Oxohexanoyl-[acp]. Butyryl-[acp] + Malonyl-[acyl-carrier protein] <=> 3-Oxohexanoyl-[acp] + CO2 + Acyl-carrier protein (R04952, EC 2.3.1.179). Catalysed by 3-oxoacyl-[acyl-carrier-protein] synthase II: A4V11_01235.
Step 6: 3-Oxohexanoyl-[acp] => (3R)-3-Hydroxyhexanoyl-[acyl-carrier protein]. (3R)-3-Hydroxyhexanoyl-[acyl-carrier protein] + NADP+ <=> 3-Oxohexanoyl-[acp] + NADPH + H+ (R04953, EC 1.1.1.100). Catalysed by 3-oxoacyl-[acyl-carrier protein] reductase: A4V11_01230, A4V11_01485, A4V11_03335.
Step 7: (3R)-3-Hydroxyhexanoyl-[acyl-carrier protein] => trans-Hex-2-enoyl-[acp]. (3R)-3-Hydroxyhexanoyl-[acyl-carrier protein] <=> trans-Hex-2-enoyl-[acp] + H2O (R04954, EC 4.2.1.59). Catalysed by 3-hydroxyacyl-[acyl-carrier-protein] dehydratase: A4V11_01210, A4V11_01245.
Step 8: trans-Hex-2-enoyl-[acp] => Hexanoyl-[acp]. Hexanoyl-[acp] + NAD+ <=> trans-Hex-2-enoyl-[acp] + NADH + H+ (R04955, EC 1.3.1.9). Catalysed by enoyl-[acyl-carrier protein] reductase I: A4V11_01265; enoyl-[acyl-carrier protein] reductase / trans-2-enoyl-CoA reductase (NAD+): A4V11_08180. Alternatively: Hexanoyl-[acp] + NADP+ <=> trans-Hex-2-enoyl-[acp] + NADPH + H+ (R04956, EC 1.3.1.10). Catalysed by enoyl-[acyl-carrier protein] reductase I: A4V11_01265.
Step 9: Hexanoyl-[acp] + Malonyl-[acyl-carrier protein] => 3-Oxooctanoyl-[acp]. Hexanoyl-[acp] + Malonyl-[acyl-carrier protein] <=> 3-Oxooctanoyl-[acp] + CO2 + Acyl-carrier protein (R04957, EC 2.3.1.179). Catalysed by 3-oxoacyl-[acyl-carrier-protein] synthase II: A4V11_01235.
Step 10: 3-Oxooctanoyl-[acp] => (3R)-3-Hydroxyoctanoyl-[acyl-carrier protein]. (3R)-3-Hydroxyoctanoyl-[acyl-carrier protein] + NADP+ <=> 3-Oxooctanoyl-[acp] + NADPH + H+ (R04536, EC 1.1.1.100). Catalysed by 3-oxoacyl-[acyl-carrier protein] reductase: A4V11_01230, A4V11_01485, A4V11_03335.
Step 11: (3R)-3-Hydroxyoctanoyl-[acyl-carrier protein] => trans-Oct-2-enoyl-[acp]. (3R)-3-Hydroxyoctanoyl-[acyl-carrier protein] <=> trans-Oct-2-enoyl-[acp] + H2O (R04537, EC 4.2.1.59). Catalysed by 3-hydroxyacyl-[acyl-carrier-protein] dehydratase: A4V11_01210, A4V11_01245.
Step 12: trans-Oct-2-enoyl-[acp] => Octanoyl-[acp]. Octanoyl-[acp] + NAD+ <=> trans-Oct-2-enoyl-[acp] + NADH + H+ (R04958, EC 1.3.1.9). Catalysed by enoyl-[acyl-carrier protein] reductase I: A4V11_01265; enoyl-[acyl-carrier protein] reductase / trans-2-enoyl-CoA reductase (NAD+): A4V11_08180. Alternatively: Octanoyl-[acp] + NADP+ <=> trans-Oct-2-enoyl-[acp] + NADPH + H+ (R04959, EC 1.3.1.10). Catalysed by enoyl-[acyl-carrier protein] reductase I: A4V11_01265.
Step 13: Octanoyl-[acp] + Malonyl-[acyl-carrier protein] => 3-Oxodecanoyl-[acp]. Octanoyl-[acp] + Malonyl-[acyl-carrier protein] <=> 3-Oxodecanoyl-[acp] + CO2 + Acyl-carrier protein (R04960, EC 2.3.1.179). Catalysed by 3-oxoacyl-[acyl-carrier-protein] synthase II: A4V11_01235.
Step 14: 3-Oxodecanoyl-[acp] => (3R)-3-Hydroxydecanoyl-[acyl-carrier protein]. (3R)-3-Hydroxydecanoyl-[acyl-carrier protein] + NADP+ <=> 3-Oxodecanoyl-[acp] + NADPH (R04534, EC 1.1.1.100). Catalysed by 3-oxoacyl-[acyl-carrier protein] reductase: A4V11_01230, A4V11_01485, A4V11_03335.
Step 15: (3R)-3-Hydroxydecanoyl-[acyl-carrier protein] => trans-Dec-2-enoyl-[acp]. (3R)-3-Hydroxydecanoyl-[acyl-carrier protein] <=> trans-Dec-2-enoyl-[acp] + H2O (R04535, EC 4.2.1.59). Catalysed by 3-hydroxyacyl-[acyl-carrier-protein] dehydratase: A4V11_01210, A4V11_01245.
Step 16: trans-Dec-2-enoyl-[acp] => Decanoyl-[acp]. Decanoyl-[acp] + NAD+ <=> trans-Dec-2-enoyl-[acp] + NADH + H+ (R04961, EC 1.3.1.9). Catalysed by enoyl-[acyl-carrier protein] reductase I: A4V11_01265; enoyl-[acyl-carrier protein] reductase / trans-2-enoyl-CoA reductase (NAD+): A4V11_08180. Alternatively: Decanoyl-[acp] + NADP+ <=> trans-Dec-2-enoyl-[acp] + NADPH + H+ (R04962, EC 1.3.1.10). Catalysed by enoyl-[acyl-carrier protein] reductase I: A4V11_01265.
Step 17: Decanoyl-[acp] + Malonyl-[acyl-carrier protein] => 3-Oxododecanoyl-[acp]. Decanoyl-[acp] + Malonyl-[acyl-carrier protein] <=> 3-Oxododecanoyl-[acp] + CO2 + Acyl-carrier protein (R04963, EC 2.3.1.179). Catalysed by 3-oxoacyl-[acyl-carrier-protein] synthase II: A4V11_01235.
Step 18: 3-Oxododecanoyl-[acp] => (3R)-3-Hydroxydodecanoyl-[acyl-carrier protein]. (3R)-3-Hydroxydodecanoyl-[acyl-carrier protein] + NADP+ <=> 3-Oxododecanoyl-[acp] + NADPH + H+ (R04964, EC 1.1.1.100). Catalysed by 3-oxoacyl-[acyl-carrier protein] reductase: A4V11_01230, A4V11_01485, A4V11_03335.
Step 19: (3R)-3-Hydroxydodecanoyl-[acyl-carrier protein] => trans-Dodec-2-enoyl-[acp]. (3R)-3-Hydroxydodecanoyl-[acyl-carrier protein] <=> trans-Dodec-2-enoyl-[acp] + H2O (R04965, EC 4.2.1.59). Catalysed by 3-hydroxyacyl-[acyl-carrier-protein] dehydratase: A4V11_01210, A4V11_01245.
Step 20: trans-Dodec-2-enoyl-[acp] => Dodecanoyl-[acyl-carrier protein]. Dodecanoyl-[acyl-carrier protein] + NAD+ <=> trans-Dodec-2-enoyl-[acp] + NADH + H+ (R04724, EC 1.3.1.9). Catalysed by enoyl-[acyl-carrier protein] reductase I: A4V11_01265; enoyl-[acyl-carrier protein] reductase / trans-2-enoyl-CoA reductase (NAD+): A4V11_08180. Alternatively: Dodecanoyl-[acyl-carrier protein] + NADP+ <=> trans-Dodec-2-enoyl-[acp] + NADPH + H+ (R04725, EC 1.3.1.10). Catalysed by enoyl-[acyl-carrier protein] reductase I: A4V11_01265.
Step 21: Dodecanoyl-[acyl-carrier protein] + Malonyl-[acyl-carrier protein] => 3-Oxotetradecanoyl-[acp]. Dodecanoyl-[acyl-carrier protein] + Malonyl-[acyl-carrier protein] <=> 3-Oxotetradecanoyl-[acp] + CO2 + Acyl-carrier protein (R04726, EC 2.3.1.179). Catalysed by 3-oxoacyl-[acyl-carrier-protein] synthase II: A4V11_01235.
Step 22: 3-Oxotetradecanoyl-[acp] => (3R)-3-Hydroxytetradecanoyl-[acyl-carrier protein]. (3R)-3-Hydroxytetradecanoyl-[acyl-carrier protein] + NADP+ <=> 3-Oxotetradecanoyl-[acp] + NADPH + H+ (R04566, EC 1.1.1.100). Catalysed by 3-oxoacyl-[acyl-carrier protein] reductase: A4V11_01230, A4V11_01485, A4V11_03335.
Step 23: (3R)-3-Hydroxytetradecanoyl-[acyl-carrier protein] => trans-Tetradec-2-enoyl-[acp]. (3R)-3-Hydroxytetradecanoyl-[acyl-carrier protein] <=> trans-Tetradec-2-enoyl-[acp] + H2O (R04568, EC 4.2.1.59). Catalysed by 3-hydroxyacyl-[acyl-carrier-protein] dehydratase: A4V11_01210, A4V11_01245.
Step 24: trans-Tetradec-2-enoyl-[acp] => Tetradecanoyl-[acp]. Tetradecanoyl-[acp] + NAD+ <=> trans-Tetradec-2-enoyl-[acp] + NADH + H+ (R04966, EC 1.3.1.9). Catalysed by enoyl-[acyl-carrier protein] reductase I: A4V11_01265; enoyl-[acyl-carrier protein] reductase / trans-2-enoyl-CoA reductase (NAD+): A4V11_08180. Alternatively: Tetradecanoyl-[acp] + NADP+ <=> trans-Tetradec-2-enoyl-[acp] + NADPH + H+ (R04967, EC 1.3.1.10). Catalysed by enoyl-[acyl-carrier protein] reductase I: A4V11_01265.
Step 25: Tetradecanoyl-[acp] + Malonyl-[acyl-carrier protein] => 3-Oxohexadecanoyl-[acp]. Tetradecanoyl-[acp] + Malonyl-[acyl-carrier protein] <=> 3-Oxohexadecanoyl-[acp] + CO2 + Acyl-carrier protein (R04968, EC 2.3.1.179). Catalysed by 3-oxoacyl-[acyl-carrier-protein] synthase II: A4V11_01235.
Step 26: 3-Oxohexadecanoyl-[acp] => (3R)-3-Hydroxypalmitoyl-[acyl-carrier protein]. (3R)-3-Hydroxypalmitoyl-[acyl-carrier protein] + NADP+ <=> 3-Oxohexadecanoyl-[acp] + NADPH + H+ (R04543, EC 1.1.1.100). Catalysed by 3-oxoacyl-[acyl-carrier protein] reductase: A4V11_01230, A4V11_01485, A4V11_03335.
Step 27: (3R)-3-Hydroxypalmitoyl-[acyl-carrier protein] => trans-Hexadec-2-enoyl-[acp]. (3R)-3-Hydroxypalmitoyl-[acyl-carrier protein] <=> trans-Hexadec-2-enoyl-[acp] + H2O (R04544, EC 4.2.1.59). Catalysed by 3-hydroxyacyl-[acyl-carrier-protein] dehydratase: A4V11_01210, A4V11_01245.
Step 28: trans-Hexadec-2-enoyl-[acp] => Hexadecanoyl-[acp]. Hexadecanoyl-[acp] + NAD+ <=> trans-Hexadec-2-enoyl-[acp] + NADH + H+ (R04969, EC 1.3.1.9). Catalysed by enoyl-[acyl-carrier protein] reductase I: A4V11_01265; enoyl-[acyl-carrier protein] reductase / trans-2-enoyl-CoA reductase (NAD+): A4V11_08180. Alternatively: Hexadecanoyl-[acp] + NADP+ <=> trans-Hexadec-2-enoyl-[acp] + NADPH + H+ (R04970, EC 1.3.1.10). Catalysed by enoyl-[acyl-carrier protein] reductase I: A4V11_01265.

[Fatty acid biosynthesis, initiation (module M00082, complete in this genome)]
Step 1: Acetyl-CoA => Malonyl-CoA. ATP + Acetyl-CoA + HCO3- <=> ADP + Orthophosphate + Malonyl-CoA (R00742, EC 6.4.1.2). Catalysed by acetyl-CoA carboxylase, biotin carboxylase subunit: A4V11_01250, A4V11_04960; acetyl-CoA carboxylase carboxyl transferase subunit alpha: A4V11_01260, A4V11_04950; acetyl-CoA carboxylase carboxyl transferase subunit beta: A4V11_01255, A4V11_04955; acetyl-CoA carboxylase biotin carboxyl carrier protein: A4V11_01240, A4V11_04965.
Step 2: Malonyl-CoA => Malonyl-[acyl-carrier protein]. Malonyl-CoA + Acyl-carrier protein <=> CoA + Malonyl-[acyl-carrier protein] (R01626, EC 2.3.1.39). Catalysed by [acyl-carrier-protein] S-malonyltransferase: A4V11_01225.
Step 3: From the substrate of step 1: Acetyl-CoA => Acetyl-[acyl-carrier protein]. Reaction R01624. No gene is listed for this step.
Step 4: Acetyl-[acyl-carrier protein] + Malonyl-[acyl-carrier protein] => Acetoacetyl-[acp]. Reaction R04355 (A4V11_01235), as in step 1 of module M00083.
- Alternative to steps 3-4: Acetyl-CoA + Malonyl-[acyl-carrier protein] => Acetoacetyl-[acp]. Acetyl-CoA + Malonyl-[acyl-carrier protein] <=> Acetoacetyl-[acp] + CoA + CO2 (R10707, EC 2.3.1.180). Catalysed by 3-oxoacyl-[acyl-carrier-protein] synthase III: A4V11_01215, A4V11_04970.

[Further reactions]
- 3-Oxohexanoyl-CoA <=> Butanoyl-CoA + Acetyl-CoA. Acetyl-CoA + Butanoyl-CoA <=> CoA + 3-Oxohexanoyl-CoA (R01177, EC 2.3.1.9). Catalysed by acetyl-CoA C-acetyltransferase: A4V11_01885.
- Acetoacetyl-CoA <=> Acetyl-CoA. 2 Acetyl-CoA <=> CoA + Acetoacetyl-CoA (R00238, EC 2.3.1.9). Catalysed by acetyl-CoA C-acetyltransferase: A4V11_01885.
- Hexadecanoyl-[acp] => 3-Oxostearoyl-[acp]. Hexadecanoyl-[acp] + Malonyl-[acyl-carrier protein] <=> 3-Oxostearoyl-[acp] + Acyl-carrier protein + CO2 (R07762, EC 2.3.1.179). Catalysed by 3-oxoacyl-[acyl-carrier-protein] synthase II: A4V11_01235.
- 3-Oxostearoyl-[acp] => (3R)-3-Hydroxyoctadecanoyl-[acyl-carrier protein]. 3-Oxostearoyl-[acp] + NADPH + H+ <=> (3R)-3-Hydroxyoctadecanoyl-[acyl-carrier protein] + NADP+ (R07763, EC 1.1.1.100). Catalysed by 3-oxoacyl-[acyl-carrier protein] reductase: A4V11_01230, A4V11_01485, A4V11_03335.
- (3R)-3-Hydroxyoctadecanoyl-[acyl-carrier protein] => (2E)-Octadecenoyl-[acp]. (3R)-3-Hydroxyoctadecanoyl-[acyl-carrier protein] <=> (2E)-Octadecenoyl-[acp] + H2O (R07764, EC 2.3.1.-, 4.2.1.-). Catalysed by 3-hydroxyacyl-[acyl-carrier-protein] dehydratase: A4V11_01210, A4V11_01245.
- (2E)-Octadecenoyl-[acp] => Octadecanoyl-[acyl-carrier protein]. (2E)-Octadecenoyl-[acp] + NADH + H+ <=> Octadecanoyl-[acyl-carrier protein] + NAD+ (R07765, EC 1.3.1.9). Catalysed by enoyl-[acyl-carrier protein] reductase I: A4V11_01265.

[Modules complete in this genome]
- Fatty acid biosynthesis, initiation (M00082)
- Fatty acid biosynthesis, elongation (M00083)
